Path2Models BMID000000140657: Biotin metabolism
Organism: Aeromonas veronii (strain B565)
16 reactions and 15 genes.
The model assigns no subsystems; reactions are grouped by the KEGG pathway of their KEGG reaction, so a group may be only a fragment of its pathway. Arrows are two-way because the pipeline did not curate directions.

- H(+) + AMP + Holo-[carboxylase] ⇌ biotinyl-5'-AMP + Apo-[carboxylase] in the intracellular. Biotinyl-5'-AMP:apo-[carboxylase] ligase (AMP-forming) (EC 6.3.4.10, 6.3.4.11, 6.3.4.15, 6.3.4.9), encoded by B565_3737. KEGG R05145.
- H(+) + ATP + biotin ⇌ diphosphate(3-) + biotinyl-5'-AMP in the intracellular. biotin:CoA ligase (AMP-forming) (EC 6.2.1.11, 6.3.4.10, 6.3.4.11, 6.3.4.15, 6.3.4.9), encoded by B565_3737. KEGG R01074.
- diphosphate(3-) + AMP + pimeloyl-CoA(5-) ⇌ CoA + pimelate(2-) + ATP in the intracellular. 6-Carboxyhyxanoate:CoA ligase (AMP-forming) (EC 6.2.1.14), encoded by MetaCyc_GHKF_2781_MONOMER. KEGG R03209.
- 3 H(+) + dethiobiotin(1-) + ADP + phosphate ⇌ 7,8-diaminononanoate cation + CO(2) + ATP in the intracellular. 7,8-Diaminononanoate:carbon-dioxide cyclo-ligase (EC 6.3.3.3), encoded by B565_2694 or MetaCyc_GHKF_2779_MONOMER. KEGG R03182.
- H(+) + L-alanine zwitterion + pimeloyl-CoA(5-) ⇌ 8-amino-7-oxononanoic acid zwitterion + CoA + CO(2) in the intracellular. 6-Carboxyhexanoyl-CoA:L-alanine C-carboxyhexanoyltransferase (decarboxylating) (EC 2.3.1.47), encoded by B565_2696 or MetaCyc_GHKF_2781_MONOMER. KEGG R03210.
- 8-amino-7-oxononanoic acid zwitterion + S-adenosyl-L-methionine ⇌ 7,8-diaminononanoate cation + S-adenosyl-4-methylthio-2-oxobutanoate in the intracellular. S-Adenosyl-L-methionine:8-amino-7-oxononanoate aminotransferase (EC 2.6.1.62), encoded by B565_2698 or MetaCyc_GHKF_2783_MONOMER. KEGG R03231.
- 8-amino-7-oxononanoic acid zwitterion + CO(2) + holo-[acyl-carrier protein] ⇌ Pimelyl-[acyl-carrier protein] + L-alanine zwitterion in the intracellular. RXN-11484.c (EC 2.3.1.47), encoded by B565_2696. KEGG R10124.
- Pimelyl-[acyl-carrier protein] + methanol ⇌ Pimelyl-[acyl-carrier protein] methyl ester + H2O in the intracellular. pimelyl-[acyl-carrier protein] methyl ester hydrolase (EC 3.1.1.85), encoded by B565_0173. KEGG R09725.
- CO(2) + holo-[acyl-carrier protein] + 3-Ketopimeloyl-[acp] methyl ester ⇌ carboxyacetyl-[acyl-carrier protein] + Glutaryl-[acp] methyl ester in the intracellular. glutaryl-[acp]-methyl-ester:malonyl-[acyl-carrier protein] C-acyltransferase (decarboxylating) (EC 2.3.1.179, 2.3.1.41), encoded by B565_1741 or B565_1996. KEGG R10119.
- H(+) + S-adenosyl-L-homocysteine + Malonyl-[acp] methyl ester ⇌ S-adenosyl-L-methionine + carboxyacetyl-[acyl-carrier protein] in the intracellular. S-adenosyl-L-methionine:malonyl-CoA O-methyltransferase (EC 2.1.1.197), encoded by B565_2695. KEGG R09543.
- 2 H(+) + dethiobiotin(1-) + 2 S-adenosyl-L-methionine + 2 e(-) + a sulfur acceptor ⇌ biotin + 2 5'-deoxyadenosine + 2 L-methionine zwitterion in the intracellular. dethiobiotin:sulfur sulfurtransferase (EC 2.8.1.6), encoded by B565_2697. KEGG R01078.
- CO(2) + holo-[acyl-carrier protein] + 3-Ketoglutaryl-[acp] methyl ester ⇌ carboxyacetyl-[acyl-carrier protein] + Malonyl-[acp] methyl ester in the intracellular. malonyl-[acyl-carrier protein]-methyl-ester:malonyl-[acyl-carrier protein] C-acyltransferase (EC 2.3.1.179, 2.3.1.41), encoded by B565_1741 or B565_1996. KEGG R10115.
- H(+) + NADPH + 3-Ketoglutaryl-[acp] methyl ester ⇌ NADP(+) + 3-Hydroxyglutaryl-[acp] methyl ester in the intracellular. 3-hydroxyglutaryl-[acp]-methyl-ester:NADP+ oxidoreductase (EC 1.1.1.100), encoded by B565_1998 or B565_2179. KEGG R10116.
- H2O + Enoylglutaryl-[acp] methyl ester ⇌ 3-Hydroxyglutaryl-[acp] methyl ester in the intracellular. 3-hydroxyglutaryl-[acp]-methyl-ester hydro-lyase (EC 4.2.1.59), encoded by B565_3044. KEGG R10117.
- H(+) + NADPH + 3-Ketopimeloyl-[acp] methyl ester ⇌ NADP(+) + 3-Hydroxypimeloyl-[acp] methyl ester in the intracellular. 3-hydroxypimeloyl-[acp]-methyl-ester:NADP+ oxidoreductase (EC 1.1.1.100), encoded by B565_1998 or B565_2179. KEGG R10120.
- H2O + Enoylpimeloyl-[acp] methyl ester ⇌ 3-Hydroxypimeloyl-[acp] methyl ester in the intracellular. 3-hydroxypimeloyl-[acp]-methyl-ester hydro-lyase (EC 4.2.1.59), encoded by B565_3044. KEGG R10121.

Genes: B565_3737, B565_2697, B565_2694, MetaCyc_GHKF_2779_MONOMER, B565_2698, MetaCyc_GHKF_2783_MONOMER, B565_2696, MetaCyc_GHKF_2781_MONOMER, B565_0173, B565_2695, B565_1998, B565_2179, B565_3044, B565_1741, B565_1996